AGORA2 Escherichia coli KTE38: Glutathione metabolism
Organism: Escherichia coli KTE38
13 reactions and 23 genes.

1. Alanyl Aminopeptidase (Cys-Gly) (AMPTASECG), EC 3.4.11.1, 3.4.11.2, 3.4.11.23, 3.4.13.-, 3.4.13.18
   L-cysteinylglycine + H2O -> L-cysteine + Glycine  (cytosol)
   Genes: (WG7_RS17860 or WP_001018194.1) or WG7_RS19425 or WG7_RS05105 or WG7_RS07070 or WG7_RS17340 or WG7_RS14630 or WG7_RS04130 or (WG7_RS25825 or WG7_RS14630)
   Rhea 28786; KEGG R00899; MetaNetX MNXR95828

2. Gamma-Glutamylcysteine Synthetase (GLUCYS), EC 6.3.2.2
   ATP + L-cysteine + L-glutamate -> ADP + gamma-L-Glutamyl-L-cysteine + H+ + phosphate  (cytosol)
   Genes: WG7_RS03390 or WP_000611781.1 or WP_001571079.1
   Rhea 13288; KEGG R00894; MetaNetX MNXR100074

3. Glutathione Synthetase (GTHS), EC 6.3.2.3
   ATP + gamma-L-Glutamyl-L-cysteine + Glycine -> ADP + Reduced glutathione + H+ + phosphate  (cytosol)
   Genes: WP_000593273.1 or WG7_RS02070
   Rhea 13560; KEGG R00497; MetaNetX MNXR100450

4. glutathione:NADP+ oxidoreductase (CoA-acylating) (GLTNOR)
   CoA + Reduced glutathione + NADP+ <-> CoA-glutathione + NADPH  (cytosol)
   Genes: WG7_RS13455

5. Glutathione: 15-HPETE oxidoreductase (GOR)
   15(S)-HPETE(1-) + 2 Reduced glutathione <-> Oxidized glutathione + H2O + (15S)-15-Hydroxy-5,8,11-cis-13-trans-eicosatetraenoate  (cytosol)
   Genes: WP_001154167.1 or WG7_RS11190

6. glutathione disulfide reductase (GTHRD), EC 1.8.1.7
   2 Reduced glutathione + NADP+ <-> Oxidized glutathione + H+ + NADPH  (cytosol)
   Genes: WG7_RS23740
   MetaNetX MNXR2826

7. Glutathione Peroxidase (GTHP), EC 1.11.1.9
   2 Reduced glutathione + Hydrogen peroxide -> Oxidized glutathione + 2 H2O  (cytosol)
   Genes: (WG7_RS11190 or WP_001154167.1) or (WG7_RS11190 or WP_001154167.1)
   MetaNetX MNXR2828

8. Glutathione:poly(4-glutamyl-cysteinyl)glycine 4-glutamylcysteinyltransferase (PGCGGCT)
   (gamma-Glutamylcysteine)n-glycine + Reduced glutathione <-> [Glu(-Cys)]n+1-Gly + Glycine  (cytosol)
   Genes: WP_001572019.1

9. 5-Oxoproline Amidohydrolase (ATP-Hydrolysing) (Ir) (OPAHir), EC 3.5.2.9
   5-oxoprolinate + ATP + 2 H2O -> ADP + L-glutamate + H+ + phosphate  (cytosol)
   Genes: WP_000105566.1 or WG7_RS02110
   MetaNetX MNXR33124

10. (5-Glutamyl)-peptide:amino-acid 5-glutamyltransferase (5GLUP5T1), EC 2.3.2.2
   L-3-Cyanoalanine + L-glutamate + H+ <-> gamma-Glutamyl-beta-cyanoalanine + H2O  (cytosol)
   Genes: WG7_RS24085
   MetaNetX MNXR74185

11. (5-Glutamyl)-peptide:amino-acid 5-glutamyltransferase (5GLUP5T2), EC 2.3.2.2
   L-3-Cyanoalanine + L-glutamate + 2 H+ -> gamma-Glutamyl-3-aminopropiononitrile + CO2 + H2O  (cytosol)
   Genes: WG7_RS24085
   MetaNetX MNXR79647

12. Gamma-glutamyltransferase (GGTA), EC 2.3.2.2
   L-cysteinylglycine + L-glutamate -> Reduced glutathione + H2O  (cytosol)
   Genes: WG7_RS24085
   MetaNetX MNXR31648

13. trypanothione:hydroperoxide oxidoreductase (TPTHOR)
   N1,N8-Bis(glutathionyl)spermidine + Hydroperoxide <-> H2O + ROH + Trypanothione disulfide  (cytosol)
   Genes: WP_001068682.1